Homologous recombination - Brucella suis ZW043
KEGG pathway bsw03440
Organism: Brucella suis ZW043 (Prokaryotes > Bacteria > Alphaproteobacteria > Brucella)
Genes are placed on KEGG's reference pathway by orthology. The organism may not use every step.
Class: Genetic Information Processing > Replication and repair

[Genes]
  IY71_06295: single-stranded DNA exonuclease [K07462; EC 3.1.-.-]
  IY71_05495: single-stranded DNA-binding protein [K03111]
  IY71_11030: recombinase RecF [K03629]
  IY71_03365: DNA recombination protein RecO [K03584]
  IY71_00050: recombinase RecR [K06187]
  IY71_05965: recombinase RecA [K03553]
  IY71_08395: ATP-dependent DNA helicase RuvA [K03550]
  IY71_08390: ATP-dependent DNA helicase RuvB [K03551; EC 5.6.2.4]
  IY71_08400: Holliday junction resolvase [K01159; EC 3.1.21.10]
  IY71_00695: ATP-dependent DNA helicase RecG [K03655; EC 5.6.2.4]
  IY71_13975: ATP-dependent DNA helicase RecG [K03655; EC 5.6.2.4]
  IY71_04130: DNA polymerase III subunit alpha [K02337; EC 2.7.7.7]
  IY71_11025: DNA polymerase III subunit beta [K02338; EC 2.7.7.7]
  IY71_00060: DNA polymerase III subunits gamma and tau [K02343; EC 2.7.7.7]
  holA (IY71_10385): DNA polymerase III subunit delta [K02340; EC 2.7.7.7]
  IY71_04940: DNA polymerase III subunit delta' [K02341; EC 2.7.7.7]
  IY71_16025: DNA polymerase III subunit epsilon [K02342; EC 2.7.7.7]
  IY71_00485: DNA polymerase III subunit epsilon [K02342; EC 2.7.7.7]
  IY71_14185: DNA polymerase III subunit epsilon [K02342; EC 2.7.7.7]
  IY71_10465: DNA polymerase III subunit epsilon [K02342; EC 2.7.7.7]
  IY71_03480: DNA polymerase III subunit chi [K02339; EC 2.7.7.7]
  IY71_08840: primosome assembly protein PriA [K04066; EC 5.6.2.4]
